Path2Models BMID000000141532: Glucosinolate biosynthesis
Organism: Coxiella burnetii (strain Dugway 5J108-111)
3 reactions and 3 genes.
The model assigns no subsystems; reactions are grouped by the KEGG pathway of their KEGG reaction, so a group may be only a fragment of its pathway. Arrows are two-way because the pipeline did not curate directions.

1. L-Valine:2-oxoglutarate aminotransferase (MNXR32586_i), EC 2.6.1.42, 2.6.1.6
   3-methyl-2-oxobutanoate + L-glutamate <=> L-valine zwitterion + 2-oxoglutarate  (intracellular)
   Genes: CBUD_1654 or CBUD_0652 or MetaCyc_GJTP_1751_MONOMER
   KEGG R01214

2. L-Isoleucine:2-oxoglutarate aminotransferase (MNXR31743_i), EC 2.6.1.42, 2.6.1.67
   2-oxoglutarate + L-isoleucine zwitterion <=> (S)-3-methyl-2-oxovalerate + L-glutamate  (intracellular)
   Genes: CBUD_1654 or CBUD_0652 or MetaCyc_GJTP_1751_MONOMER
   KEGG R02199

3. L-Leucine:2-oxoglutarate aminotransferase (MNXR31792_i), EC 2.6.1.42, 2.6.1.6, 2.6.1.67
   4-methyl-2-oxopentanoate + L-glutamate <=> L-leucine zwitterion + 2-oxoglutarate  (intracellular)
   Genes: CBUD_1654 or CBUD_0652 or MetaCyc_GJTP_1751_MONOMER
   KEGG R01090